KBase model GCF_000144695.1: Inorganic Ion Transport and Metabolism
Organism: Acetohalobium arabaticum DSM 5501
6 reactions and 17 genes.
The model file names no subsystems; reactions are grouped by the subsystem or pathway that their identifiers have in BiGG, VMH, KEGG or MetaCyc, so a group may be only a fragment of its pathway.

reaction | equation | compartment | EC | gene rule | PMID
rxn05516_c0: Cadmium-translocating P-type ATPase | H2O [cytosol] + ATP [cytosol] + Cd2+ [cytosol] → ADP [cytosol] + Phosphate [cytosol] + H+ [cytosol] + Cd2+ [extracellular space] | several | 3.6.3.3, 3.6.3.46, 3.A.3.-.- | acear_RS05790 and acear_RS10020 | -
rxn05555_c0: iron (II) transport via ABC system | H2O [cytosol] + ATP [cytosol] + Fe2+ [extracellular space] → ADP [cytosol] + Phosphate [cytosol] + H+ [cytosol] + Fe2+ [cytosol] | several | - | acear_RS00380 and acear_RS10030 and acear_RS09145 and acear_RS00090 | -
rxn05145_c0: phosphate-transporting ATPase | H2O [cytosol] + ATP [cytosol] + Phosphate [extracellular space] ⇌ ADP [cytosol] + 2 Phosphate [cytosol] + H+ [cytosol] | several | 3.6.3.27, 3.A.1.7.-, 7.3.2.1 | acear_RS00575 and acear_RS04565 and acear_RS04590 and acear_RS00570 and acear_RS04585 and acear_RS00565 and acear_RS04580 and acear_RS04595 | -
rxn05150_c0: zinc transport via ABC system | H2O [cytosol] + ATP [cytosol] + Zn2+ [extracellular space] → ADP [cytosol] + Phosphate [cytosol] + Zn2+ [cytosol] + H+ [cytosol] | several | 3.A.1.15.-, 7.2.2.s | acear_RS07940 and acear_RS07950 and acear_RS07945 | -
rxn05195_c0: ATP phosphohydrolase (ferric-ion-transporting) | H2O [cytosol] + ATP [cytosol] + fe3 [extracellular space] → ADP [cytosol] + Phosphate [cytosol] + H+ [cytosol] + fe3 [cytosol] | several | 3.6.3.30, 7.2.2.e | - | -
rxn10343_c0: Mercury (Hg+2) ABC transporter | H2O [cytosol] + ATP [cytosol] + Hg2+ [cytosol] → ADP [cytosol] + Phosphate [cytosol] + H+ [cytosol] + Hg2+ [extracellular space] | several | - | acear_RS05790 and acear_RS10020 | -

Genes: acear_RS05790, acear_RS10020, acear_RS00380, acear_RS10030, acear_RS09145, acear_RS00090, acear_RS00575, acear_RS04565, acear_RS04590, acear_RS00570, acear_RS04585, acear_RS00565, acear_RS04580, acear_RS04595, acear_RS07940, acear_RS07950, acear_RS07945